One subsystem of Pseudomonas_E_qingdaonensis_S5_bc5_testmultiplegenomes (TheMEMOLab/SalmonMicrobialGenomeAtlas_SMGA), a genome-scale metabolic model of an organism or community that the file does not name: 3 reactions and 3 genes.

reaction | equation | compartment | EC | gene rule | PMID
aldehyde dehydrogenase (formaldehyde, NAD) | formaldehyde + Water + Nicotinamide adenine dinucleotide => Formate + 2 proton + Nicotinamide adenine dinucleotide - reduced | cytosol | 1.2.1.46 | Pseudomonas_E_qingdaonensis_S5_bc5__testmultiplegenomes.RAST.CDS.4717 | -
formaldehyde dehydrogenase | hydroxymethylglutathione + Nicotinamide adenine dinucleotide <=> S-formylglutathionate(1-) + proton + Nicotinamide adenine dinucleotide - reduced | cytosol | 1.1.1, 1.1.1.284 | Pseudomonas_E_qingdaonensis_S5_bc5__testmultiplegenomes.RAST.CDS.489 or Pseudomonas_E_qingdaonensis_S5_bc5__testmultiplegenomes.RAST.CDS.488 | -
S-(hydroxymethyl)glutathione:NADP+ oxidoreductase | S-(hydroxymethyl)glutathione(1-) + Nicotinamide adenine dinucleotide phosphate <=> S-formylglutathionate(1-) + proton + Nicotinamide adenine dinucleotide phosphate - reduced | cytosol | - | Pseudomonas_E_qingdaonensis_S5_bc5__testmultiplegenomes.RAST.CDS.488 or Pseudomonas_E_qingdaonensis_S5_bc5__testmultiplegenomes.RAST.CDS.489 | -

Subsystem: Methane metabolism